Biosynthesis of cofactors - Ralstonia pseudosolanacearum RS 476 (part 1 of 2)
KEGG pathway rpu01240
Organism: Ralstonia pseudosolanacearum RS 476 (Prokaryotes > Bacteria > Betaproteobacteria > Ralstonia)
Genes are placed on KEGG's reference pathway by orthology. The organism may not use every step.
Only part of this genome's gene assignments is listed here.
Class: Pathway map

## Heme biosynthesis, plants and bacteria, glutamate => heme (module M00121, complete in this genome)
Step 1: L-Glutamate => L-Glutamyl-tRNA(Glu). tRNA(Glu) + L-Glutamate + ATP <=> L-Glutamyl-tRNA(Glu) + Diphosphate + AMP (R05578, EC 6.1.1.17). Catalysed by glutamyl-tRNA synthetase: CDC45_06055.
Step 2: L-Glutamyl-tRNA(Glu) => (S)-4-Amino-5-oxopentanoate. L-Glutamyl-tRNA(Glu) + NADPH + H+ <=> (S)-4-Amino-5-oxopentanoate + tRNA(Glu) + NADP+ (R04109, EC 1.2.1.70). Catalysed by glutamyl-tRNA reductase: CDC45_14790.
Step 3: (S)-4-Amino-5-oxopentanoate => 5-Aminolevulinate. 5-Aminolevulinate <=> (S)-4-Amino-5-oxopentanoate (R02272, EC 5.4.3.8). Catalysed by glutamate-1-semialdehyde 2,1-aminomutase: hemL (CDC45_03450), CDC45_07940.
Step 4: 5-Aminolevulinate => Porphobilinogen. 2 5-Aminolevulinate <=> Porphobilinogen + 2 H2O (R00036, EC 4.2.1.24). Catalysed by porphobilinogen synthase: CDC45_15240.
Step 5: Porphobilinogen => Hydroxymethylbilane. 4 Porphobilinogen + H2O <=> Hydroxymethylbilane + 4 Ammonia (R00084, EC 2.5.1.61). Catalysed by hydroxymethylbilane synthase: CDC45_12010.
Step 6: Hydroxymethylbilane => Uroporphyrinogen III. Hydroxymethylbilane <=> Uroporphyrinogen III + H2O (R03165, EC 4.2.1.75). Catalysed by uroporphyrinogen III methyltransferase / synthase: CDC45_12005.
Step 7: Uroporphyrinogen III => Coproporphyrinogen III. Uroporphyrinogen III <=> Coproporphyrinogen III + 4 CO2 (R03197, EC 4.1.1.37). Catalysed by uroporphyrinogen decarboxylase: CDC45_16895.
Step 8: Coproporphyrinogen III => Protoporphyrinogen IX. Coproporphyrinogen III + Oxygen <=> Protoporphyrinogen IX + 2 CO2 + 2 H2O (R03220, EC 1.3.3.3). Catalysed by coproporphyrinogen III oxidase: CDC45_11185. Alternatively: Coproporphyrinogen III + 2 S-Adenosyl-L-methionine <=> Protoporphyrinogen IX + 2 CO2 + 2 L-Methionine + 2 5'-Deoxyadenosine (R06895, EC 1.3.98.3). Catalysed by oxygen-independent coproporphyrinogen III oxidase: hemN (CDC45_16800).
Step 9: Protoporphyrinogen IX => Protoporphyrin. Reaction R03222 or R09489 or R12605.
Step 10: Protoporphyrin => Heme. Protoporphyrin + Fe2+ <=> Heme + 2 H+ (R00310, EC 4.98.1.1). Catalysed by protoporphyrin/coproporphyrin ferrochelatase: CDC45_13450.

## Cobalamin biosynthesis, cobyrinate a,c-diamide => cobalamin (module M00122, complete in this genome)
Step 1: Cob(II)yrinate a,c diamide => Adenosyl cobyrinate a,c diamide. 2 ATP + 2 Cob(II)yrinate a,c diamide + [Reduced NADPH---hemoprotein reductase] <=> 2 Triphosphate + 2 Adenosyl cobyrinate a,c diamide + [Oxidized NADPH---hemoprotein reductase] (R12184, EC 2.5.1.17). Catalysed by cob(I)alamin adenosyltransferase: CDC45_13550; cob(I)alamin adenosyltransferase: cobO (CDC45_20695).
Step 2: Adenosyl cobyrinate a,c diamide => Adenosyl cobyrinate hexaamide. Adenosyl cobyrinate a,c diamide + 4 L-Glutamine + 4 ATP + 4 H2O <=> Adenosyl cobyrinate hexaamide + 4 L-Glutamate + 4 Orthophosphate + 4 ADP (R05225, EC 6.3.5.10). Catalysed by adenosylcobyric acid synthase: CDC45_12175.
Step 3: Adenosyl cobyrinate hexaamide => Adenosyl cobinamide. ATP + Adenosyl cobyrinate hexaamide + (R)-1-Aminopropan-2-ol <=> ADP + Orthophosphate + Adenosyl cobinamide (R07302, EC 6.3.1.10). Catalysed by adenosylcobinamide-phosphate synthase: CDC45_04815, CDC45_12185.
Step 4: Adenosyl cobinamide => Adenosyl cobinamide phosphate. Adenosyl cobinamide + ATP <=> Adenosyl cobinamide phosphate + ADP (R05221, EC 2.7.1.156). Catalysed by adenosylcobinamide kinase / adenosylcobinamide-phosphate guanylyltransferase: CDC45_12180. Alternatively: Adenosyl cobinamide + GTP <=> Adenosyl cobinamide phosphate + GDP (R06558, EC 2.7.1.156). Catalysed by adenosylcobinamide kinase / adenosylcobinamide-phosphate guanylyltransferase: CDC45_12180.
Alternative to steps 3-4: Adenosyl cobyrinate hexaamide => Adenosyl cobinamide phosphate. Adenosyl cobyrinate hexaamide + D-1-Aminopropan-2-ol O-phosphate + ATP <=> Adenosyl cobinamide phosphate + ADP + Orthophosphate (R06529, EC 6.3.1.10). Catalysed by adenosylcobinamide-phosphate synthase: CDC45_04815, CDC45_12185.
Step 5: Adenosyl cobinamide phosphate => Adenosine-GDP-cobinamide. Adenosyl cobinamide phosphate + GTP <=> Adenosine-GDP-cobinamide + Diphosphate (R05222, EC 2.7.7.62). Catalysed by adenosylcobinamide kinase / adenosylcobinamide-phosphate guanylyltransferase: CDC45_12180.
Step 6: New starting compound: Dimethylbenzimidazole => N1-(5-Phospho-alpha-D-ribosyl)-5,6-dimethylbenzimidazole. Nicotinate D-ribonucleotide + Dimethylbenzimidazole <=> Nicotinate + N1-(5-Phospho-alpha-D-ribosyl)-5,6-dimethylbenzimidazole + H+ (R04148, EC 2.4.2.21). Catalysed by nicotinate-nucleotide--dimethylbenzimidazole phosphoribosyltransferase: cobT (CDC45_12210).
Step 7: N1-(5-Phospho-alpha-D-ribosyl)-5,6-dimethylbenzimidazole => alpha-Ribazole. N1-(5-Phospho-alpha-D-ribosyl)-5,6-dimethylbenzimidazole + H2O <=> alpha-Ribazole + Orthophosphate (R04594, EC 3.1.3.73). Catalysed by alpha-ribazole phosphatase: cobC (CDC45_12200).
Step 8: Adenosine-GDP-cobinamide + alpha-Ribazole => Cobamide coenzyme. Cobamide coenzyme + GMP <=> Adenosine-GDP-cobinamide + alpha-Ribazole (R05223, EC 2.7.8.26). Catalysed by adenosylcobinamide-GDP ribazoletransferase: CDC45_12205.

## Tetrahydrofolate biosynthesis, GTP => THF (module M00126, complete in this genome)
Step 1: GTP => Formamidopyrimidine nucleoside triphosphate. GTP + H2O <=> Formamidopyrimidine nucleoside triphosphate (R00428, EC 3.5.4.16). Catalysed by GTP cyclohydrolase IA: CDC45_07140; GTP cyclohydrolase IB: CDC45_11330.
Step 2: Formamidopyrimidine nucleoside triphosphate => 2,5-Diaminopyrimidine nucleoside triphosphate. Formamidopyrimidine nucleoside triphosphate + H2O <=> 2,5-Diaminopyrimidine nucleoside triphosphate + Formate (R05046, EC 3.5.4.16). Catalysed by GTP cyclohydrolase IA: CDC45_07140; GTP cyclohydrolase IB: CDC45_11330.
Step 3: 2,5-Diaminopyrimidine nucleoside triphosphate <=> 2,5-Diamino-6-(5'-triphosphoryl-3',4'-trihydroxy-2'-oxopentyl)-amino-4-oxopyrimidine (R05048, EC 3.5.4.16). Catalysed by GTP cyclohydrolase IA: CDC45_07140; GTP cyclohydrolase IB: CDC45_11330.
Step 4: 2,5-Diamino-6-(5'-triphosphoryl-3',4'-trihydroxy-2'-oxopentyl)-amino-4-oxopyrimidine => 7,8-Dihydroneopterin 3'-triphosphate. 7,8-Dihydroneopterin 3'-triphosphate + H2O <=> 2,5-Diamino-6-(5'-triphosphoryl-3',4'-trihydroxy-2'-oxopentyl)-amino-4-oxopyrimidine (R04639, EC 3.5.4.16). Catalysed by GTP cyclohydrolase IA: CDC45_07140; GTP cyclohydrolase IB: CDC45_11330.
Step 5: 7,8-Dihydroneopterin 3'-triphosphate => Dihydroneopterin phosphate. 7,8-Dihydroneopterin 3'-triphosphate + H2O <=> Dihydroneopterin phosphate + Diphosphate (R04638, EC 3.6.1.67). Catalysed by dihydroneopterin triphosphate diphosphatase: CDC45_02400.
Step 6: Dihydroneopterin phosphate => 7,8-Dihydroneopterin. Reaction R04621.
Alternative to steps 5-6: 7,8-Dihydroneopterin 3'-triphosphate => 7,8-Dihydroneopterin. 7,8-Dihydroneopterin 3'-triphosphate + 3 H2O <=> 7,8-Dihydroneopterin + 3 Orthophosphate (R04620, EC 3.1.3.1). Catalysed by alkaline phosphatase: CDC45_00495, CDC45_00500.
Step 7: 7,8-Dihydroneopterin => 6-(Hydroxymethyl)-7,8-dihydropterin. 7,8-Dihydroneopterin <=> Glycolaldehyde + 6-(Hydroxymethyl)-7,8-dihydropterin (R03504, EC 4.1.2.25). Catalysed by 7,8-dihydroneopterin aldolase/epimerase/oxygenase: CDC45_00795, CDC45_05665, CDC45_17830.
Step 8: 6-(Hydroxymethyl)-7,8-dihydropterin => 6-Hydroxymethyl-7,8-dihydropterin diphosphate. ATP + 6-(Hydroxymethyl)-7,8-dihydropterin <=> AMP + 6-Hydroxymethyl-7,8-dihydropterin diphosphate (R03503, EC 2.7.6.3). Catalysed by 2-amino-4-hydroxy-6-hydroxymethyldihydropteridine diphosphokinase: folK (CDC45_13380).
Step 9: From the product of step 7: 6-(Hydroxymethyl)-7,8-dihydropterin => Dihydropteroate. 6-(Hydroxymethyl)-7,8-dihydropterin + 4-Aminobenzoate <=> Dihydropteroate + H2O (R03066, EC 2.5.1.15). Catalysed by dihydropteroate synthase: folP (CDC45_07835).
Step 10: From the product of step 8: 6-Hydroxymethyl-7,8-dihydropterin diphosphate => Dihydropteroate. 6-Hydroxymethyl-7,8-dihydropterin diphosphate + 4-Aminobenzoate <=> Diphosphate + Dihydropteroate (R03067, EC 2.5.1.15). Catalysed by dihydropteroate synthase: folP.
Step 11: Dihydropteroate => Dihydrofolate. ATP + Dihydropteroate + L-Glutamate <=> ADP + Orthophosphate + Dihydrofolate (R02237, EC 6.3.2.12, 6.3.2.17). Catalysed by dihydrofolate synthase / folylpolyglutamate synthase: CDC45_10125.
Step 12: Dihydrofolate <=> Tetrahydrofolate. Tetrahydrofolate + NAD+ <=> Dihydrofolate + NADH + H+ (R00936, EC 1.5.1.3). Catalysed by dihydrofolate reductase: CDC45_04855. Alternatively: Tetrahydrofolate + NADP+ <=> Dihydrofolate + NADPH + H+ (R00939, EC 1.5.1.3). Catalysed by dihydrofolate reductase: CDC45_04855.

## NAD biosynthesis, aspartate => quinolinate => NAD (module M00115, complete in this genome)
Step 1: L-Aspartate => Iminoaspartate. L-Aspartate + Oxygen <=> Iminoaspartate + Hydrogen peroxide (R00481, EC 1.4.3.16). Catalysed by L-aspartate oxidase: CDC45_12460, nadB (CDC45_23960). Alternatively: L-Aspartate + NAD+ <=> Iminoaspartate + NADH + H+ (R07410, EC 1.4.1.21). Catalysed by aspartate dehydrogenase: CDC45_21225. Alternatively: L-Aspartate + NADP+ <=> Iminoaspartate + NADPH + H+ (R07407, EC 1.4.1.21). Catalysed by aspartate dehydrogenase: CDC45_21225.
Step 2: Iminoaspartate => Quinolinate. Quinolinate + 2 H2O + Orthophosphate <=> Iminoaspartate + Glycerone phosphate (R04292, EC 2.5.1.72). Catalysed by quinolinate synthase: CDC45_12470.
Step 3: Quinolinate => Nicotinate D-ribonucleotide. Nicotinate D-ribonucleotide + Diphosphate + CO2 <=> Quinolinate + 5-Phospho-alpha-D-ribose 1-diphosphate (R03348, EC 2.4.2.19). Catalysed by nicotinate-nucleotide pyrophosphorylase (carboxylating): CDC45_12465.
Step 4: Nicotinate D-ribonucleotide => Deamino-NAD+. ATP + Nicotinate D-ribonucleotide <=> Diphosphate + Deamino-NAD+ (R03005, EC 2.7.7.18). Catalysed by nicotinate-nucleotide adenylyltransferase: CDC45_11190.
Step 5: Deamino-NAD+ => NAD+. ATP + Deamino-NAD+ + L-Glutamine + H2O <=> AMP + Diphosphate + NAD+ + L-Glutamate (R00257, EC 6.3.5.1). Catalysed by NAD+ synthase (glutamine-hydrolysing): CDC45_11955.

## Pyrimidine ribonucleotide biosynthesis, UMP => UDP/UTP,CDP/CTP (module M00052, complete in this genome)
Step 1: UMP <=> UDP. ATP + UMP <=> ADP + UDP (R00158, EC 2.7.4.22). Catalysed by uridylate kinase: CDC45_07240.
Step 2: UDP <=> UTP. ATP + UDP <=> ADP + UTP (R00156, EC 2.7.4.6). Catalysed by nucleoside-diphosphate kinase: CDC45_06245.
Step 3: UTP => CTP. ATP + UTP + Ammonia <=> ADP + Orthophosphate + CTP (R00571, EC 6.3.4.2). Catalysed by CTP synthase: pyrG (CDC45_05780). Alternatively: ATP + UTP + L-Glutamine + H2O <=> ADP + Orthophosphate + CTP + L-Glutamate (R00573, EC 6.3.4.2). Catalysed by CTP synthase: pyrG.
Step 4: CTP <=> CDP. ATP + CDP <=> ADP + CTP (R00570, EC 2.7.4.6). Catalysed by nucleoside-diphosphate kinase: CDC45_06245.

## Pantothenate biosynthesis, valine/L-aspartate => pantothenate (module M00119, complete in this genome)
Step 1: L-Valine <=> 3-Methyl-2-oxobutanoic acid. L-Valine + 2-Oxoglutarate <=> 3-Methyl-2-oxobutanoic acid + L-Glutamate (R01214, EC 2.6.1.42). Catalysed by branched-chain amino acid aminotransferase: CDC45_02935, CDC45_24300, CDC45_24465.
Step 2: 3-Methyl-2-oxobutanoic acid => 2-Dehydropantoate. 5,10-Methylenetetrahydrofolate + 3-Methyl-2-oxobutanoic acid + H2O <=> Tetrahydrofolate + 2-Dehydropantoate (R01226, EC 2.1.2.11). Catalysed by 3-methyl-2-oxobutanoate hydroxymethyltransferase: panB (CDC45_13390).
Step 3: 2-Dehydropantoate => (R)-Pantoate. (R)-Pantoate + NADP+ <=> 2-Dehydropantoate + NADPH + H+ (R02472, EC 1.1.1.169). Catalysed by 2-dehydropantoate 2-reductase: CDC45_00880, CDC45_17185, CDC45_23875.
Step 4: New starting compound: L-Aspartate => beta-Alanine. L-Aspartate <=> beta-Alanine + CO2 (R00489, EC 4.1.1.11). Catalysed by aspartate 1-decarboxylase: CDC45_13910.
Step 5: (R)-Pantoate + beta-Alanine => Pantothenate. ATP + (R)-Pantoate + beta-Alanine <=> AMP + Diphosphate + Pantothenate (R02473, EC 6.3.2.1). Catalysed by pantoate--beta-alanine ligase: CDC45_12160.

## Coenzyme A biosynthesis, pantothenate => CoA (module M00120, complete in this genome)
Step 1: Pantothenate => D-4'-Phosphopantothenate. ATP + Pantothenate <=> ADP + D-4'-Phosphopantothenate (R03018, EC 2.7.1.33). Catalysed by type III pantothenate kinase: CDC45_01600.
Step 2: D-4'-Phosphopantothenate => (R)-4'-Phosphopantothenoyl-L-cysteine. CTP + D-4'-Phosphopantothenate + L-Cysteine <=> CMP + Diphosphate + (R)-4'-Phosphopantothenoyl-L-cysteine (R04231, EC 6.3.2.5). Catalysed by phosphopantothenoylcysteine decarboxylase / phosphopantothenate---cysteine ligase: CDC45_12530.
Step 3: (R)-4'-Phosphopantothenoyl-L-cysteine => Pantetheine 4'-phosphate. (R)-4'-Phosphopantothenoyl-L-cysteine <=> Pantetheine 4'-phosphate + CO2 (R03269, EC 4.1.1.36). Catalysed by phosphopantothenoylcysteine decarboxylase / phosphopantothenate---cysteine ligase: CDC45_12530.
Step 4: Pantetheine 4'-phosphate => Dephospho-CoA. ATP + Pantetheine 4'-phosphate <=> Diphosphate + Dephospho-CoA (R03035, EC 2.7.7.3). Catalysed by pantetheine-phosphate adenylyltransferase: CDC45_01995.
Step 5: Dephospho-CoA => CoA. ATP + Dephospho-CoA <=> ADP + CoA (R00130, EC 2.7.1.24). Catalysed by dephospho-CoA kinase: CDC45_14400.

## Biotin biosynthesis, pimeloyl-ACP/CoA => biotin (module M00123, complete in this genome)
Step 1: Pimeloyl-[acyl-carrier protein] => 8-Amino-7-oxononanoate. Pimeloyl-[acyl-carrier protein] + L-Alanine <=> 8-Amino-7-oxononanoate + Acyl-carrier protein + CO2 (R10124, EC 2.3.1.47). Catalysed by 8-amino-7-oxononanoate synthase: bioF (CDC45_07615).
Step 2: New starting compound: Pimeloyl-CoA => 8-Amino-7-oxononanoate. Pimeloyl-CoA + L-Alanine <=> 8-Amino-7-oxononanoate + CoA + CO2 (R03210, EC 2.3.1.47). Catalysed by 8-amino-7-oxononanoate synthase: bioF.
Step 3: 8-Amino-7-oxononanoate => 7,8-Diaminononanoate. S-Adenosyl-L-methionine + 8-Amino-7-oxononanoate <=> S-Adenosyl-4-methylthio-2-oxobutanoate + 7,8-Diaminononanoate (R03231, EC 2.6.1.62). Catalysed by adenosylmethionine---8-amino-7-oxononanoate aminotransferase: CDC45_07610.
Step 4: 7,8-Diaminononanoate => Dethiobiotin. ATP + 7,8-Diaminononanoate + CO2 <=> ADP + Orthophosphate + Dethiobiotin (R03182, EC 6.3.3.3). Catalysed by dethiobiotin synthetase: bioD (CDC45_07620).
Step 5: Dethiobiotin => Biotin. Dethiobiotin + Sulfur donor + 2 S-Adenosyl-L-methionine + 2 e- + 2 H+ <=> Biotin + 2 L-Methionine + 2 5'-Deoxyadenosine (R01078, EC 2.8.1.6). Catalysed by biotin synthase: bioB (CDC45_01370).

## Molybdenum cofactor biosynthesis, GTP => molybdenum cofactor (module M00880, complete in this genome)
Step 1: GTP => (8S)-3',8-Cyclo-7,8-dihydroguanosine 5'-triphosphate. GTP + S-Adenosyl-L-methionine + Reduced acceptor <=> (8S)-3',8-Cyclo-7,8-dihydroguanosine 5'-triphosphate + 5'-Deoxyadenosine + L-Methionine + Acceptor (R09394, EC 4.1.99.22). Catalysed by GTP 3',8-cyclase: moaA (CDC45_05310).
Step 2: (8S)-3',8-Cyclo-7,8-dihydroguanosine 5'-triphosphate => Precursor Z. (8S)-3',8-Cyclo-7,8-dihydroguanosine 5'-triphosphate + H2O <=> Precursor Z + Diphosphate (R11372, EC 4.6.1.17). Catalysed by cyclic pyranopterin monophosphate synthase: moaC (CDC45_02900).
Step 3: Precursor Z => Molybdopterin. Precursor Z + 2 Thiocarboxy-[sulfur-carrier protein] <=> Molybdopterin + 2 Sulfur-carrier protein (R09395, EC 2.8.1.12). Catalysed by molybdopterin synthase catalytic subunit: CDC45_06865.
Step 4: Molybdopterin => Adenylated molybdopterin. ATP + Molybdopterin <=> Diphosphate + Adenylated molybdopterin (R09726, EC 2.7.7.75). Catalysed by molybdopterin adenylyltransferase: CDC45_04840.
Step 5: Adenylated molybdopterin => Molybdoenzyme molybdenum cofactor. Adenylated molybdopterin + Molybdate <=> Molybdoenzyme molybdenum cofactor + AMP + H2O (R09735, EC 2.10.1.1). Catalysed by molybdopterin molybdotransferase: CDC45_05300, CDC45_06855.

## Adenine ribonucleotide biosynthesis, IMP => ADP,ATP (module M00049, complete in this genome)
Step 1: IMP => N6-(1,2-Dicarboxyethyl)-AMP. GTP + IMP + L-Aspartate <=> GDP + Orthophosphate + N6-(1,2-Dicarboxyethyl)-AMP (R01135, EC 6.3.4.4). Catalysed by adenylosuccinate synthase: CDC45_06320.
Step 2: N6-(1,2-Dicarboxyethyl)-AMP => AMP. N6-(1,2-Dicarboxyethyl)-AMP <=> Fumarate + AMP (R01083, EC 4.3.2.2). Catalysed by adenylosuccinate lyase: CDC45_13855.
Step 3: AMP => ADP. ATP + AMP <=> 2 ADP (R00127, EC 2.7.4.3). Catalysed by adenylate kinase: CDC45_12890.
Step 4: ADP => ATP. ATP + NDP <=> ADP + Nucleoside triphosphate (R00331, EC 2.7.4.6). Catalysed by nucleoside-diphosphate kinase: CDC45_06245.

## Lipoic acid biosynthesis, plants and bacteria, octanoyl-ACP => dihydrolipoyl-E2/H (module M00881, complete in this genome)
Step 1: Octanoyl-[acp] => [Lipoyl-carrier protein E2]-N6-octanoyl-L-lysine. Octanoyl-[acp] + Lipoyl-carrier protein E2 <=> [Lipoyl-carrier protein E2]-N6-octanoyl-L-lysine + Acyl-carrier protein (R12427, EC 2.3.1.181). Catalysed by lipoyl(octanoyl) transferase: CDC45_01660.
Step 2: [Lipoyl-carrier protein E2]-N6-octanoyl-L-lysine => Enzyme N6-(dihydrolipoyl)lysine. [Lipoyl-carrier protein E2]-N6-octanoyl-L-lysine + [Fe-S] cluster scaffold protein carrying a [4Fe-4S]2+ cluster + 2 S-Adenosyl-L-methionine + 2 Reduced [2Fe-2S] ferredoxin + 8 H+ <=> Enzyme N6-(dihydrolipoyl)lysine + [Fe-S] cluster scaffold protein + 2 Hydrogen sulfide + 4 Fe2+ + 2 L-Methionine + 2 5'-Deoxyadenosine + 2 Oxidized [2Fe-2S] ferredoxin (R12423, EC 2.8.1.8). Catalysed by lipoyl synthase: lipA (CDC45_01655).
Step 3: From the substrate of step 1: Octanoyl-[acp] => [Glycine cleavage system H]-N6-octanoyl-L-lysine. Octanoyl-[acp] + Glycine cleavage system H <=> [Glycine cleavage system H]-N6-octanoyl-L-lysine + Acyl-carrier protein (R12428, EC 2.3.1.181). Catalysed by lipoyl(octanoyl) transferase: CDC45_01660.
Step 4: [Glycine cleavage system H]-N6-octanoyl-L-lysine => Dihydrolipoylprotein. [Glycine cleavage system H]-N6-octanoyl-L-lysine + [Fe-S] cluster scaffold protein carrying a [4Fe-4S]2+ cluster + 2 S-Adenosyl-L-methionine + 2 Reduced [2Fe-2S] ferredoxin + 8 H+ <=> Dihydrolipoylprotein + [Fe-S] cluster scaffold protein + 2 Hydrogen sulfide + 4 Fe2+ + 2 L-Methionine + 2 5'-Deoxyadenosine + 2 Oxidized [2Fe-2S] ferredoxin (R12424, EC 2.8.1.8). Catalysed by lipoyl synthase: lipA.

## Glutathione biosynthesis, glutamate => glutathione (module M00118, complete in this genome)
Step 1: L-Glutamate => gamma-L-Glutamyl-L-cysteine. ATP + L-Glutamate + L-Cysteine <=> ADP + Orthophosphate + gamma-L-Glutamyl-L-cysteine (R00894, EC 6.3.2.2). Catalysed by glutamate---cysteine ligase: gshA (CDC45_01765).
Step 2: gamma-L-Glutamyl-L-cysteine => Glutathione. ATP + gamma-L-Glutamyl-L-cysteine + Glycine <=> ADP + Orthophosphate + Glutathione (R00497, EC 6.3.2.3). Catalysed by glutathione synthase: CDC45_01770.

## Pimeloyl-ACP biosynthesis, BioC-BioH pathway, malonyl-ACP => pimeloyl-ACP (module M00572, partly present)
Step 1: Malonyl-[acyl-carrier protein] => Malonyl-[acp] methyl ester. S-Adenosyl-L-methionine + Malonyl-[acyl-carrier protein] <=> S-Adenosyl-L-homocysteine + Malonyl-[acp] methyl ester (R09543, EC 2.1.1.197). Catalysed by malonyl-CoA O-methyltransferase: CDC45_01845.
Step 2: Malonyl-[acp] methyl ester => 3-Ketoglutaryl-[acp] methyl ester. Malonyl-[acp] methyl ester + Malonyl-[acyl-carrier protein] <=> 3-Ketoglutaryl-[acp] methyl ester + CO2 + Acyl-carrier protein (R10115, EC 2.3.1.179, 2.3.1.41). Catalysed by 3-oxoacyl-[acyl-carrier-protein] synthase I: CDC45_02195, CDC45_19410, CDC45_19430; 3-oxoacyl-[acyl-carrier-protein] synthase II: fabF (CDC45_05385), CDC45_19415.
Step 3: 3-Ketoglutaryl-[acp] methyl ester => 3-Hydroxyglutaryl-[acp] methyl ester. 3-Ketoglutaryl-[acp] methyl ester + NADPH + H+ <=> 3-Hydroxyglutaryl-[acp] methyl ester + NADP+ (R10116, EC 1.1.1.100). Catalysed by 3-oxoacyl-[acyl-carrier protein] reductase: CDC45_02235, CDC45_02770, fabG (CDC45_05375), CDC45_11155, fabG (CDC45_11980), CDC45_19135, CDC45_19420.
Step 4: 3-Hydroxyglutaryl-[acp] methyl ester => Enoylglutaryl-[acp] methyl ester. 3-Hydroxyglutaryl-[acp] methyl ester <=> Enoylglutaryl-[acp] methyl ester + H2O (R10117, EC 4.2.1.59). Catalysed by 3-hydroxyacyl-[acyl-carrier-protein] dehydratase: fabZ (CDC45_07285).
Step 5: Enoylglutaryl-[acp] methyl ester => Glutaryl-[acp] methyl ester. Enoylglutaryl-[acp] methyl ester + NADPH + H+ <=> Glutaryl-[acp] methyl ester + NADP+ (R10118, EC 1.3.1.10). Catalysed by enoyl-[acyl-carrier protein] reductase I: CDC45_06020.
Step 6: Glutaryl-[acp] methyl ester => 3-Ketopimeloyl-[acp] methyl ester. Glutaryl-[acp] methyl ester + Malonyl-[acyl-carrier protein] <=> 3-Ketopimeloyl-[acp] methyl ester + CO2 + Acyl-carrier protein (R10119, EC 2.3.1.179, 2.3.1.41). Catalysed by 3-oxoacyl-[acyl-carrier-protein] synthase I: CDC45_02195, CDC45_19410, CDC45_19430; 3-oxoacyl-[acyl-carrier-protein] synthase II: fabF, CDC45_19415.
Step 7: 3-Ketopimeloyl-[acp] methyl ester => 3-Hydroxypimeloyl-[acp] methyl ester. 3-Ketopimeloyl-[acp] methyl ester + NADPH + H+ <=> 3-Hydroxypimeloyl-[acp] methyl ester + NADP+ (R10120, EC 1.1.1.100). Catalysed by 3-oxoacyl-[acyl-carrier protein] reductase: CDC45_02235, CDC45_02770, fabG, CDC45_11155, CDC45_19135, CDC45_19420.
Step 8: 3-Hydroxypimeloyl-[acp] methyl ester => Enoylpimeloyl-[acp] methyl ester. 3-Hydroxypimeloyl-[acp] methyl ester <=> Enoylpimeloyl-[acp] methyl ester + H2O (R10121, EC 4.2.1.59). Catalysed by 3-hydroxyacyl-[acyl-carrier-protein] dehydratase: fabZ.
Step 9: Enoylpimeloyl-[acp] methyl ester => Pimeloyl-[acyl-carrier protein] methyl ester. Enoylpimeloyl-[acp] methyl ester + NADPH + H+ <=> Pimeloyl-[acyl-carrier protein] methyl ester + NADP+ (R10122, EC 1.3.1.10). Catalysed by enoyl-[acyl-carrier protein] reductase I: CDC45_06020.
Step 10: Pimeloyl-[acyl-carrier protein] methyl ester => Pimeloyl-[acyl-carrier protein]. Reaction R09725.

## Cobalamin biosynthesis, anaerobic, uroporphyrinogen III => sirohydrochlorin => cobyrinate a,c-diamide (module M00924, partly present)
Step 1: Uroporphyrinogen III => Precorrin 2. 2 S-Adenosyl-L-methionine + Uroporphyrinogen III <=> 2 S-Adenosyl-L-homocysteine + Precorrin 2 (R03194, EC 2.1.1.107). Catalysed by uroporphyrin-III C-methyltransferase: cobA (CDC45_12320); uroporphyrinogen III methyltransferase / synthase: CDC45_12005.
Step 2: Precorrin 2 => Sirohydrochlorin. Reaction R03947.
Step 3: Sirohydrochlorin => Cobalt-sirohydrochlorin. Sirohydrochlorin + Cobalt ion <=> Cobalt-sirohydrochlorin + 2 H+ (R05807, EC 4.99.1.3). Catalysed by sirohydrochlorin cobaltochelatase: CDC45_12310.
Step 4: Cobalt-sirohydrochlorin => Cobalt-factor III. Cobalt-sirohydrochlorin + S-Adenosyl-L-methionine <=> Cobalt-factor III + S-Adenosyl-L-homocysteine (R05808, EC 2.1.1.151). Catalysed by precorrin-2/cobalt-factor-2 C20-methyltransferase: cobI (CDC45_20720).
Step 5: Cobalt-factor III => Cobalt-precorrin 4. Reaction R11580.
Step 6: Cobalt-precorrin 4 => Cobalt-precorrin 5A. Cobalt-precorrin 4 + S-Adenosyl-L-methionine <=> Cobalt-precorrin 5A + S-Adenosyl-L-homocysteine (R05810, EC 2.1.1.271). Catalysed by precorrin-4/cobalt-precorrin-4 C11-methyltransferase: cobM (CDC45_20715).
Step 7: Cobalt-precorrin 5A => Cobalt-precorrin 5B. Cobalt-precorrin 5A + H2O <=> Cobalt-precorrin 5B + Acetaldehyde (R07772, EC 3.7.1.12). Catalysed by cobalt-precorrin 5A hydrolase: CDC45_20710.
